NparisiiERTm1 (maureencarey/paradigm), a genome-scale metabolic model of an organism or community that the file does not name: subsystems with one or two reactions
The model file names no subsystems; reactions are grouped by the subsystem or pathway that their identifiers have in BiGG, VMH, KEGG or MetaCyc, so a group may be only a fragment of its pathway.

Biomass and maintenance functions
- ATP + H2O -> ADP + H+ + Phosphate in the cytosol. Nucleoside-triphosphatase (ATP) (EC 3.6.4.11, 3.6.3.27, 3.6.4.2, 3.6.3.15, 3.6.4.4, 3.6.3.12, 3.6.3.20, 3.6.4.9, 3.6.3.25, 3.6.3.28, 3.6.3.22, 3.6.3.5, 3.6.3.37, 3.6.3.50, 3.6.3.51, 3.6.3.6, 3.6.3.7, 3.6.4.12, 3.6.3.46, 3.6.4.3, 3.6.4.6, 3.6.3.1, 3.6.3.9, 3.6.3.19, 3.6.3.39, 3.6.3.54, 3.6.4.10, 3.6.1.3, 3.6.4.8, 3.6.3.38, 3.6.3.26, 3.6.3.3, 3.6.3.2, 3.6.3.23, 3.6.3.21, 3.6.3.29, 3.6.3.42, 3.6.3.17, 3.6.3.40, 3.6.3.32, 3.6.3.43, 3.6.3.47, 3.6.3.30, 3.6.3.31, 3.6.3.44, 3.6.3.4, 3.6.1.8, 3.6.3.48, 3.6.3.53, 3.6.4.1, 3.6.3.8, 3.6.4.5, 3.6.3.18, 3.6.3.24, 3.6.1.5, 3.6.3.36, 3.6.3.14, 3.6.3.34, 3.6.3.41, 3.6.3.35, 3.6.4.7, 3.6.3.33, 3.6.3.52, 3.6.4.13, 3.6.3.10, 3.6.3.11, 3.6.3.16, 3.6.1.15, 3.6.3.49), encoded by NEPG_00065-t26_1-p1 or NEPG_00376-t26_1-p1 or NEPG_00772-t26_1-p1 or NEPG_00837-t26_1-p1 or NEPG_01248-t26_1-p1.
- ATP + H2O -> ADP + H+ + Phosphate in the cytosol. ATP maintenance requirement (EC 3.6.4.11, 3.6.3.27, 3.6.4.2, 3.6.3.15, 3.6.4.4, 3.6.3.12, 3.6.3.20, 3.6.4.9, 3.6.3.25, 3.6.3.28, 3.6.3.22, 3.6.3.5, 3.6.3.37, 3.6.3.50, 3.6.3.51, 3.6.3.6, 3.6.3.7, 3.6.4.12, 3.6.3.46, 3.6.4.3, 3.6.4.6, 3.6.3.1, 3.6.3.9, 3.6.3.19, 3.6.3.39, 3.6.3.54, 3.6.4.10, 3.6.1.3, 3.6.4.8, 3.6.3.38, 3.6.3.26, 3.6.3.3, 3.6.3.2, 3.6.3.23, 3.6.3.21, 3.6.3.29, 3.6.3.42, 3.6.3.17, 3.6.3.40, 3.6.3.32, 3.6.3.43, 3.6.3.47, 3.6.3.30, 3.6.3.31, 3.6.3.44, 3.6.3.4, 3.6.1.8, 3.6.3.48, 3.6.3.53, 3.6.4.1, 3.6.3.8, 3.6.4.5, 3.6.3.18, 3.6.3.24, 3.6.1.5, 3.6.3.36, 3.6.3.14, 3.6.3.34, 3.6.3.41, 3.6.3.35, 3.6.4.7, 3.6.3.33, 3.6.3.52, 3.6.4.13, 3.6.3.10, 3.6.3.11, 3.6.3.16, 3.6.1.15, 3.6.3.49), no gene assigned.

Folate Metabolism
- H2O + 5,10-Methenyltetrahydrofolate -> 5-Formyltetrahydrofolate + H+ in the cytosol. Tetrahydrofolate aminomethyltransferase (EC 2.1.2.10), encoded by NEPG_02070-t26_1-p1.

Aminosugars metabolism
- Acetyl-CoA + D-Glucosamine 6-phosphate -> N-Acetyl-D-glucosamine 6-phosphate + CoA + H+ in the cytosol. N acetylglucosamine 6 phosphate synthase (EC 2.3.1.4), encoded by NEPG_00353-t26_1-p1.
- N-Acetyl-D-glucosamine 6-phosphate -> N-Acetyl-D-glucosamine 1-phosphate in the cytosol. Phosphoacetylglucosamine mutase (EC 5.4.2.3), encoded by NEPG_02089-t26_1-p1.

Glutamate metabolism
- UDP-N-acetyl-D-galactosamine -> Chitin monomer + H+ + UDP in the cytosol. Chitin synthase, encoded by NEPG_02376-t26_1-p1.

Cholesterol metabolism
- 2 H+ + Lanosterol + 3 NADPH + 3 O2 -> 4 4 dimethylcholesta 8 14 24 trienol + Formate + 4 H2O + 3 NADP+ in the cytosol. Cytochrome P450 lanosterol 14 alpha demethylase  NADP, encoded by NEPG_01163-t26_1-p1.
- H+ + NADPH + O2 + Squalene -> S Squalene 2 3 epoxide + H2O + NADP+ in the cytosol. Squalene monooxygenase (EC 1.14.99.7, 1.14.14.17), no gene assigned.

Tyrosine, Tryptophan, and Phenylalanine Metabolism
- 2 N Formyl L tyrosine + H+ + NADPH -> N N bisformyl dityrosine + NADP+ in the cytosol. N formyltyrosine oxidase, encoded by NEPG_01163-t26_1-p1.

Teichoic acid biosynthesis
- CTP + Glycerol 3-phosphate + H+ -> CDPglycerol + Diphosphate in the cytosol. Glycerol-3-phosphate cytidylyltransferase (EC 2.7.7.39), encoded by NEPG_02401-t26_1-p1.

iron metabolism
- Iron [extracellular space] -> Iron [periplasm]. Iron transporter, encoded by NEPG_02576-t26_1-p1.

Gluconeogenesis
- H+ + Lipoamide + Pyruvate -> S-Acetyldihydrolipoamide + CO2 in the cytosol. Pyruvate dehydrogenase (lipoamide) (EC 1.2.4.1), encoded by NEPG_00402-t26_1-p1 or NEPG_02056-t26_1-p1.

Glycerolipid Synthesis
- CTP + H+ + Phosphatidic acid Hp specific -> CDP-Diacylglycerol Hp specific + Diphosphate in the cytosol. DASYN HP (EC 2.7.7.41), encoded by NEPG_00119-t26_1-p1.

Redox Metabolism
- Reduced adrenal ferredoxin + 2 NADP+ -> Oxidized adrenal ferredoxin + 2 NADPH in the cytosol. FRDO2r (EC 1.18.1.6), encoded by NEPG_00345-t26_1-p1.
- Reduced adrenal ferredoxin + 2 NAD+ -> Oxidized adrenal ferredoxin + 2 NADH in the cytosol. FRDO3r, encoded by NEPG_00345-t26_1-p1.

Cofactor recycling
- Ferricytochrome b5 -> Ferrocytochrome b5 in the cytosol. Ferrocytochrome b5 recycle, cytosol, encoded by NEPG_00838-t26_1-p1.

Amino sugar and nucleotide sugar metabolism
- D-Glucosamine 6-phosphate + H2O -> Beta-D-Fructose 6-phosphate + Ammonium in the cytosol. D-glucosamine-6-phosphate aminohydrolase (ketol isomerizing) (EC 3.5.99.6), encoded by NEPG_01787-t26_1-p1.
- Beta-D-Fructose 6-phosphate + L-Glutamine -> D-Glucosamine 6-phosphate + L-Glutamate in the cytosol. L-glutamine:D-fructose-6-phosphate isomerase (deaminating) (EC 2.6.1.16), encoded by NEPG_02257-t26_1-p1.

Fatty Acid Degradation
- ATP + CoA + Octadecanoate (n-C18:0) -> AMP + Diphosphate + Stearyl CoA n C180CoA in the cytosol. Fatty acid  CoA ligase  octadecanoate (EC 6.2.1.3), encoded by NEPG_02049-t26_1-p1.
- ATP + CoA + Tetradecanoate (n-C14:0) -> AMP + Diphosphate + Tetradecanoyl-CoA (n-C14:0CoA) in the cytosol. Fatty acid  CoA ligase  tetradecanoate, encoded by NEPG_02049-t26_1-p1.

Membrane Lipid Metabolism
- Acetyl-CoA + ATP + Bicarbonate -> ADP + H+ + Malonyl CoA C24H33N7O19P3S + Phosphate in the cytosol. Acetyl-CoA carboxylase (EC 6.4.1.2), encoded by NEPG_02344-t26_1-p1.

Glutathione metabolism
- 2 Reduced glutathione + Hydrogen peroxide -> Oxidized glutathione + 2 H2O in the cytosol. Glutathione peridoxase (EC 1.11.1.9), encoded by NEPG_00585-t26_1-p1.
- Reduced glutathione + H2O -> Cys Gly + L-Glutamate in the cytosol. Glutathione hydralase (periplasmic) (EC 3.4.19.13), no gene assigned.

ROS Detoxification
- 2 H+ + 2 Superoxide anion -> Hydrogen peroxide + O2 in the cytosol. Superoxide dismutase (EC 1.15.1.1), encoded by NEPG_02555-t26_1-p1.

Sterol Metabolism
- Ergosta 5 7 24 28 trienol + H+ + NADPH + O2 -> Ergosta 5 7 22 24 28 tetraen 3beta ol + 2 H2O + NADP+ in the cytosol. C 22 sterol desaturase  NADP, encoded by NEPG_01163-t26_1-p1.
- 0.01 Ergosterol + 0.655 Hexadecenoyl-CoA (n-C16:1CoA) + 0.01 Hexacosanoyl CoA n C260CoA + 0.27 Octadecenoyl-CoA (n-C18:1CoA) + 0.02 Palmitoyl-CoA (n-C16:0CoA) + 0.03 Stearoyl-CoA (n-C18:0CoA) + 0.015 Tetradecanoyl-CoA (n-C14:0CoA) -> CoA + 0.01 Ergosterol ester yeast specific in the cytosol. Acyl CoAergosterol acyltransferase  yeast specific, encoded by NEPG_00221-t26_1-p1.

Pyrimidine metabolism
- DCMP + H2O + H+ -> DUMP + Ammonium in the cytosol. DCMP deaminase (EC 3.5.4.12), encoded by NEPG_01869-t26_1-p1.
- H2O + UTP -> H+ + Phosphate + UDP in the cytosol. Nucleoside-triphosphatase (UTP) (EC 3.6.1.39, 3.6.1.5, 3.6.1.15), encoded by NEPG_00065-t26_1-p1.

Riboflavin metabolism
- 2 5 diamino 6 ribitylamino 4 3H pyrimidinone 5 phosphate + H2O + H+ -> 5-Amino-6-(5'-phosphoribitylamino)uracil + Ammonium in the cytosol. 2 5 diamino 6 ribitylamino 4 3H  pyrimidinone 5  phosphate deaminase, encoded by NEPG_02001-t26_1-p1.

Fatty acid biosynthesis
- ATP + CoA + Octadecadienoate n C182 -> AMP + Octadecynoyl CoA n C182CoA + Diphosphate in the cytosol. Fatty acid  CoA ligase  octadecynoate, encoded by NEPG_02049-t26_1-p1.

ORN transport
- ATP [cytosol] + H2O [cytosol] + Ornithine [extracellular space] -> ADP [cytosol] + H+ [cytosol] + Ornithine [cytosol] + Phosphate [cytosol]. Ornithine transport via ABC system (EC 3.6.3.21), encoded by NEPG_02576-t26_1-p1.

Starch and sucrose metabolism
- H2O + Trehalose -> 2 D-Glucose in the extracellular space. Alpha,alpha-trehalase (EC 3.2.1.28), encoded by NEPG_00720-t26_1-p1.
- Alpha-D-glucose 6 phosphate + UDPglucose -> H+ + Alpha,alpha'-Trehalose 6-phosphate + UDP in the cytosol. UDPglucose:D-glucose-6-phosphate 1-alpha-D-glucosyltransferase (EC 2.4.1.15), encoded by NEPG_00468-t26_1-p1.

Lipid & Cell Wall Metabolism
- 2,3-O-phytanyl-sn-glycero-1-phospho-myo-inositol + UDP-N-acetyl-D-glucosamine -> N-Acetyl-D-glucosaminyl archaetidylinositol + H+ + UDP in the cytosol. AGAIAGT, encoded by NEPG_01000-t26_1-p1.
- CTP + H+ + 0.02 Phosphatidate (Saureus) -> 0.02 CDPdiacylglycerol (Saureus) + Diphosphate in the cytosol. CDP-Diacylglycerol synthetase (Saureus), encoded by NEPG_00119-t26_1-p1.

Energy Metabolism
- 3 ADP [cytosol] + 10 H+ [extracellular space] + 3 Phosphate [cytosol] -> 3 ATP [cytosol] + 3 H2O [cytosol] + 7 H+ [cytosol]. ATP synthase (10 protons for three ATP), encoded by NEPG_01744-t26_1-p1.

Carbohydrates and related molecules
- L-Arabinose + H+ + NADPH -> L Arabinitol + NADP+ in the cytosol. Arabinose reductase (EC 1.1.1.2, 1.1.1.21), encoded by NEPG_00568-t26_1-p1.

Phosphate and sulfur
- 3 H2O + Hydrogen sulfide + 3 NADP+ -> 4 H+ + 3 NADPH + Sulfite in the cytosol. Sulfite reductase  NADPH2 (EC 1.8.1.2), encoded by NEPG_01211-t26_1-p1.

Glycine and Serine Metabolism
- L-Serine + 5,6,7,8-Tetrahydrofolate -> Glycine + H2O + 5,10-Methylenetetrahydrofolate in the cytosol. Glycine hydroxymethyltransferase, reversible (EC 2.1.2.1), encoded by NEPG_02070-t26_1-p1.

Methylglyoxal Metabolism
- H2O + (R)-S-Lactoylglutathione -> Reduced glutathione + H+ + D-Lactate in the cytosol. Hydroxyacylglutathione hydrolase (EC 3.1.2.6), encoded by NEPG_02608-t26_1-p1.
- H+ + Methylglyoxal + NADPH -> Acetol cytosol + NADP+ in the cytosol. Aldose reductase (methylglyoxal) (EC 1.1.1.-), encoded by NEPG_00568-t26_1-p1.

Nitrogen metabolism
- ATP + Bicarbonate + Urea -> ADP + Allophanate + H+ + Phosphate in the cytosol. Urea carboxylase (EC 6.3.4.6), encoded by NEPG_02344-t26_1-p1.
- Allophanate + H2O + 3 H+ -> 2 CO2 + 2 Ammonium in the cytosol. Allophanate hydrolase (EC 3.5.1.54), encoded by NEPG_02344-t26_1-p1.

Nucleotides
- AMP + H2O + H+ -> IMP + Ammonium in the cytosol. Adenosine monophosphate deaminase (EC 3.5.4.6, 3.5.4.17), encoded by NEPG_00334-t26_1-p1.
- ATP + DIDP; 2'-deoxyinosine-5'-diphosphate(3-) -> ADP + DITP(4-) in the cytosol. Nucleoside-diphosphate kinase (ATP dIDP) (EC 2.7.4.6), encoded by NEPG_01205-t26_1-p1.

Other Amino Acid Metabolism
- Glycylpeptide + Tetradecanoyl-CoA (n-C14:0CoA) -> CoA + N Tetradecanoylglycylpeptide in the cytosol. Glycylpeptide N tetradecanoyltransferase (EC 2.3.1.97), encoded by NEPG_00333-t26_1-p1.

Fructose and mannose metabolism
- GTP + H+ + D-Mannose 1-phosphate -> GDP-D-mannose + Diphosphate in the cytosol. Mannose 1 phosphate guanylyltransferase (EC 2.7.7.13), encoded by NEPG_02059-t26_1-p1.
- D-Fructose 1-phosphate -> Dihydroxyacetone phosphate + D-Glyceraldehyde in the cytosol. D Fructose 1 phosphate D glyceraldehyde 3 phosphate lyase (EC 4.1.2.13), no gene assigned.

TCA cycle
- ATP + Bicarbonate + Pyruvate -> ADP + H+ + Oxaloacetate + Phosphate in the cytosol. Pyruvate carboxylase (EC 6.4.1.1), encoded by NEPG_02344-t26_1-p1.
- Dihydrolipoamide + NAD+ -> H+ + Lipoamide + NADH in the cytosol. Pyruvate dehydrogenase (dihydrolipoamide dehydrogenase) reversible (EC 1.8.1.4), encoded by NEPG_00402-t26_1-p1.

Phospholipid Metabolism
- H2O + 0.005 Phosphatidylcholine yeast specific -> 0.02 Decanoate (n-C10:0) + 0.06 Dodecanoate (n-C12:0) + 0.5 Sn-Glycero-3-phosphocholine + H+ + 0.27 Hexadecanoate (n-C16:0) + 0.17 Hexadecenoate (n-C16:1) + 0.05 Octadecanoate (n-C18:0) + 0.24 Octadecenoate (n-C18:1) + 0.09 Octadecadienoate n C182 + 0.1 Tetradecanoate (n-C14:0) in the cytosol. Phospholipase B  phosphatidylcholine   yeast specific, encoded by NEPG_00166-t26_1-p1.

Sphingolipid metabolism
- H+ + Palmitoyl-CoA (n-C16:0CoA) + L-Serine -> 3 Dehydrosphinganine + CO2 + CoA in the cytosol. Serine C palmitoyltransferase (EC 2.3.1.50), encoded by NEPG_00752-t26_1-p1 and NEPG_02125-t26_1-p1.

Quinone Biosynthesis
- 4-Hydroxybenzoate + All-trans-Octaprenyl diphosphate (5 repeating units) -> 3 Hexaprenyl 4 hydroxybenzoate + Diphosphate in the cytosol. HBZOPT6, encoded by NEPG_01475-t26_1-p1.

Butanoate metabolism
- (R)-3-Hydroxybutanoate + NAD+ -> Acetoacetate + H+ + NADH in the cytosol. 3-HYDROXYBUTYRATE-DEHYDROGENASE-RXN (EC 1.1.1.30), encoded by NEPG_01610-t26_1-p1.

Glycine, serine and threonine metabolism
- 2-Oxobutanoate + CoA + NAD+ -> CO2 + NADH + Propanoyl-CoA in the cytosol. 2-Oxobutanoate dehydrogenase, cytosolic, encoded by NEPG_02056-t26_1-p1.

Inositol phosphate metabolism
- H2O + 1D-myo-Inositol 1,4-bisphosphate -> 1D-myo-Inositol 4-phosphate + Phosphate in the cytosol. D-myo-Inositol-1,4-bisphosphate 1-phosphohydrolase (EC 3.1.3.57), encoded by NEPG_01087-t26_1-p1.
- H2O + 1D-myo-Inositol 1,3,4-trisphosphate -> 1D-myo-Inositol 3,4-bisphosphate + Phosphate in the cytosol. D-myo-Inositol 1,3,4-trisphosphate 1-phosphohydrolase (EC 3.1.3.57), encoded by NEPG_01087-t26_1-p1.

One carbon pool by folate
- Folate + H+ + NADPH -> 7,8-Dihydrofolate + NADP+ in the cytosol. Folate reductase (EC 1.5.1.3), encoded by NEPG_02416-t26_1-p1.
- 7,8-Dihydrofolate + H+ + NADH -> NAD+ + 5,6,7,8-Tetrahydrofolate in the cytosol. Dihydrofolate reductase (NAD+) (EC 1.5.1.3), encoded by NEPG_02416-t26_1-p1.

Arginine and proline metabolism
- H2O + L-Prolinylglycine -> Glycine + L-Proline in the cytosol. Aminopeptidase (pro-gly), encoded by NEPG_01658-t26_1-p1.

Anaplerotic Reactions
- H2O + Diphosphate -> H+ + 2 Phosphate in the cytosol. Inorganic diphosphatase (EC 3.6.1.1), encoded by NEPG_02164-t26_1-p1.

Biotin metabolism
- ATP + Biotin + H+ -> Biotinyl 5 AMP + Diphosphate in the cytosol. Biotin acetyl CoA carboxylase ligase (EC 6.3.4.11, 6.3.4.10, 6.3.4.9, 6.2.1.11, 6.3.4.15), encoded by NEPG_00937-t26_1-p1.

Valine, leucine, and isoleucine metabolism
- 3-Methyl-2-oxobutanoate + H+ + Lipoamide -> S-(2-Methylpropanoyl)-dihydrolipoamide + CO2 in the cytosol. 3-Methyl-2-oxobutanoate:lipoamide oxidoreductase(decarboxylating and acceptor-2-methylpropanoylating) (EC 1.2.4.4), encoded by NEPG_02056-t26_1-p1.

Lipid Metabolism
- (S)-3-Methyl-2-oxopentanoate + H+ + Lipoamide -> S-(2-Methylbutanoyl)-dihydrolipoamide + CO2 in the cytosol. 3-Methyl-2-oxopentanoate:lipoamide oxidoreductase(decarboxylating and acceptor-2-methylpropanoylating) (EC 1.2.4.4), encoded by NEPG_02056-t26_1-p1.

Translation
- 2 H+ + Alpha-D-Ribose 5-phosphate + Uracil -> H2O + Pseudouridine 5 phosphate C9H11N2O9P in the cytosol. Pseudouridylate synthase, encoded by NEPG_02001-t26_1-p1.

Central Metabolism
- FAD + Glycerol 3-phosphate -> Dihydroxyacetone phosphate + FADH2 in the cytosol. Glycerol-3-phosphate dehydrogenase (FAD) (EC 1.1.99.5, 1.1.5.3), encoded by NEPG_01778-t26_1-p1.

Biosynthesis of unsaturated fatty acids
- 2 Ferrocytochrome b5 + 2 H+ + O2 + Stearoyl-CoA (n-C18:0CoA) -> 2 Ferricytochrome b5 + 2 H2O + (9Z)-octadecenoyl-coa in the cytosol. Stearoyl-CoA delta9-desaturase (EC 1.14.19.1), encoded by NEPG_00838-t26_1-p1.

Selenoamino acid metabolism
- H2O + Se-Adenosylselenohomocysteine -> Adenosine + H+ + Selenohomocysteine in the cytosol. Se-Adenosylselenohomocysteine hydrolase (EC 3.3.1.1), encoded by NEPG_00698-t26_1-p1.
- 6 Reduced ferredoxin + Selenite -> 6 Oxidized ferredoxin + 3 H2O + 6 H+ + Selenide in the cytosol. Selenite:ferredoxin oxidoreductase, cytosol (EC 1.8.7.1), no gene assigned.

Alternate Carbon, Butanediol Metabolism
- R Acetoin + CoA + NAD+ -> Acetaldehyde + Acetyl-CoA + H+ + NADH in the cytosol. Acetoin dehydrogenase, encoded by (NEPG_00402-t26_1-p1 and NEPG_02056-t26_1-p1) or NEPG_00281-t26_1-p1.

SUC transport
- ATP [cytosol] + H2O [cytosol] + Sucrose [extracellular space] -> ADP [cytosol] + H+ [cytosol] + Phosphate [cytosol] + Sucrose [cytosol]. Sucrose transport in via ABC transport, no gene assigned.

Glycolysis/Gluconeogensis/Butanoate metabolism
- H+ + Pyruvate + Thiamine diphosphate -> 2-(alpha-Hydroxyethyl)thiamine diphosphate + CO2 in the cytosol. Acetolactate synthase (step 1), no gene assigned.

Fatty acid synthesis
- ATP + CoA + Decanoate (n-C10:0) -> AMP + Decanoyl-CoA (n-C10:0CoA) + Diphosphate in the cytosol. Butyrate Coenzyme A Ligase, no gene assigned.

ATP-driven transport
- L-Arginine [extracellular space] + ATP [cytosol] + H2O [cytosol] -> ADP [cytosol] + L-Arginine [cytosol] + H+ [cytosol] + Phosphate [cytosol]. L-arginine transport via ABC system (EC 3.6.3.21), no gene assigned.
- ATP [cytosol] + H2O [cytosol] + L-Lysine [extracellular space] -> ADP [cytosol] + H+ [cytosol] + L-Lysine [cytosol] + Phosphate [cytosol]. L-lysine transport via ABC system (EC 3.6.3.21), no gene assigned.

Amino acids and related molecules
- Reduced glutathione + H2O -> Cys Gly + L-Glutamate in the extracellular space. Gamma glutamyltransferase (EC 3.4.19.13), no gene assigned.

Pyruvate metabolism;Glyoxylate metabolism
- 2 Reduced ferredoxin -> 2 Oxidized ferredoxin + Hydrogen + 2 H+ in the cytosol. (FeFe)-hydrogenase, cytoplasm (EC 1.12.7.2, 1.12.99.-), no gene assigned.